One subsystem of AGORA2 Escherichia coli DEC7E, a genome-scale metabolic model of Escherichia coli DEC7E, version 2.01: 9 reactions and 10 genes.

- (S)-3-hydroxybutanoyl-CoA(4-) <=> (R)-3-hydroxybutanoyl-CoA(4-) in the cytosol. (S)-3-Hydroxybutanoyl-coa[c] 3-epimerase (EC 5.1.2.3), encoded by (ECDEC7E_RS11120 or ECDEC7E_RS04255) or (ECDEC7E_RS11120 or ECDEC7E_RS04255).
- Acetoacetyl-CoA + Acetate <=> Acetoacetate + Acetyl-CoA in the cytosol. Acetyl-CoA:acetoacetyl-CoA transferase, reversible (EC 2.8.3.8), encoded by (ECDEC7E_RS11685 or ECDEC7E_RS14490) and (ECDEC7E_RS11680 or ECDEC7E_RS14490).
- (R)-3-hydroxybutyrate + Nicotinamide adenine dinucleotide <=> Acetoacetate + proton + Nicotinamide adenine dinucleotide - reduced in the cytosol. (R)-3-Hydroxybutanoate:NAD+ oxidoreductase (EC 1.1.1.30), encoded by ECDEC7E_RS09240.
- Acetate + Butanoyl-CoA <=> Acetyl-CoA + Butyrate in the cytosol. Acetyl-CoA:butyrate-CoA transferase, reversible (EC 2.8.3.8), encoded by (ECDEC7E_RS14490 or ECDEC7E_RS11685) and (ECDEC7E_RS11680 or ECDEC7E_RS14490).
- Flavin adenine dinucleotide oxidized + glutaryl-CoA(5-) + proton => crotonoyl-CoA(4-) + Carbon dioxide + Flavin adenine dinucleotide reduced in the cytosol. glutaryl-CoA dehydrogenase (EC 1.3.8.6), no gene assigned.
- crotonoyl-CoA(4-) + proton + Nicotinamide adenine dinucleotide - reduced <=> Butanoyl-CoA + Nicotinamide adenine dinucleotide in the cytosol. acyl-CoA dehydrogenase (butanoyl-CoA) (EC 1.3.8.1), encoded by ECDEC7E_RS21375.
- D-Malate + Nicotinamide adenine dinucleotide => Carbon dioxide + Nicotinamide adenine dinucleotide - reduced + Pyruvate in the cytosol. malate decarboxylating oxidoreductase (decarboxylating) (EC 1.1.1.83), encoded by ECDEC7E_RS13970 and ECDEC7E_RS13970.
- Water + Nicotinamide adenine dinucleotide + Succinic semialdehyde <=> 2 proton + Nicotinamide adenine dinucleotide - reduced + Succinate in the cytosol. succinate-semialdehyde dehydrogenase (NAD), reversible (EC 1.2.1.16, 1.2.1.24), encoded by ECDEC7E_RS15370.
- Water + Nicotinamide adenine dinucleotide phosphate + Succinic semialdehyde <=> 2 proton + Nicotinamide adenine dinucleotide phosphate - reduced + Succinate in the cytosol. succinate-semialdehyde dehydrogenase (NADP), reversible (EC 1.2.1.16), encoded by ECDEC7E_RS09620.

Genes: ECDEC7E_RS11120, ECDEC7E_RS04255, ECDEC7E_RS11685, ECDEC7E_RS14490, ECDEC7E_RS11680, ECDEC7E_RS21375, ECDEC7E_RS09240, ECDEC7E_RS13970, ECDEC7E_RS15370, ECDEC7E_RS09620

Subsystem: Butanoate metabolism